# O-Antigen nucleotide sugar biosynthesis - Nitratiruptor sp. YY08-10
KEGG pathway nih00541
Organism: Nitratiruptor sp. YY08-10 (Prokaryotes > Bacteria > Campylobacterota > Nitratiruptor)
The steps and any description are KEGG's general ones. This genome's genes are matched to them by orthology.
Only part of this genome's gene assignments is listed here.
Class: Metabolism > Glycan biosynthesis and metabolism

Reactions:
UDP-2-acetamido-4-dehydro-2,6-dideoxyglucose => UDP-2-acetamido-4-amino-2,4,6-trideoxy-alpha-D-glucose. UDP-2-acetamido-4-amino-2,4,6-trideoxy-alpha-D-glucose + 2-Oxoglutarate <=> UDP-2-acetamido-4-dehydro-2,6-dideoxyglucose + L-Glutamate (R04529, EC 2.6.1.34). Catalysed by UDP-N-acetylbacillosamine transaminase: NitYY0810_C1334.
UDP-2-acetamido-2-deoxy-alpha-D-ribo-hex-3-uluronate => UDP-2-acetamido-3-amino-2,3-dideoxy-alpha-D-glucuronate. UDP-2-acetamido-2-deoxy-alpha-D-ribo-hex-3-uluronate + L-Glutamate <=> UDP-2-acetamido-3-amino-2,3-dideoxy-alpha-D-glucuronate + 2-Oxoglutarate (R10141, EC 2.6.1.98). Catalysed by UDP-2-acetamido-2-deoxy-ribo-hexuluronate aminotransferase: NitYY0810_C1406.
D-Glucose 1-phosphate <=> UDP-glucose. UTP + D-Glucose 1-phosphate <=> Diphosphate + UDP-glucose (R00289, EC 2.7.7.9). Catalysed by UTP--glucose-1-phosphate uridylyltransferase: NitYY0810_C0614.
